One subsystem of Aliivibrio_sp_A2_bc49_testmultiplegenomes (TheMEMOLab/SalmonMicrobialGenomeAtlas_SMGA), a genome-scale metabolic model of an organism or community that the file does not name: 10 reactions and 15 genes.

1. glutamate racemase, EC 5.1.1.3
   D-Glutamate <-> L-glutamate  (cytosol)
   Genes: Aliivibrio_sp._A2_bc49__testmultiplegenomes.RAST.CDS.2570

2. L-Alanine Transaminase, EC 2.6.1.2
   2-Oxoglutarate + L-alanine <-> L-glutamate + Pyruvate  (cytosol)
   Genes: Aliivibrio_sp._A2_bc49__testmultiplegenomes.RAST.CDS.597

3. Glutamine Synthetase, EC 6.3.1.2
   ATP + L-glutamate + Ammonium -> ADP + L-glutamine + H+ + phosphate  (cytosol)
   Genes: Aliivibrio_sp._A2_bc49__testmultiplegenomes.RAST.CDS.2332

4. glutaminase, EC 1.4.1.13, 1.4.7.1, 3.5.1.2
   L-glutamine + H2O -> L-glutamate + Ammonium  (cytosol)
   Genes: Aliivibrio_sp._A2_bc49__testmultiplegenomes.RAST.CDS.1995 or Aliivibrio_sp._A2_bc49__testmultiplegenomes.RAST.CDS.1929 or Aliivibrio_sp._A2_bc49__testmultiplegenomes.RAST.CDS.1930

5. Glutamate Decarboxylase, EC 4.1.1.15
   L-glutamate + H+ -> 4-Aminobutanoate + CO2  (cytosol)
   Genes: Aliivibrio_sp._A2_bc49__testmultiplegenomes.RAST.CDS.1279 or Aliivibrio_sp._A2_bc49__testmultiplegenomes.RAST.CDS.1468

6. glutamate dehydrogenase (NAD), EC 1.4.1.2, 1.4.1.3, 1.4.1.4
   L-glutamate + H2O + NAD+ -> 2-Oxoglutarate + H+ + NADH + Ammonium  (cytosol)
   Genes: Aliivibrio_sp._A2_bc49__testmultiplegenomes.RAST.CDS.1057

7. glutamate dehydrogenase (NADP), EC 1.4.1.13, 1.4.1.3, 1.4.1.4
   L-glutamate + H2O + NADP+ <-> 2-Oxoglutarate + H+ + NADPH + Ammonium  (cytosol)
   Genes: (Aliivibrio_sp._A2_bc49__testmultiplegenomes.RAST.CDS.1189 or Aliivibrio_sp._A2_bc49__testmultiplegenomes.RAST.CDS.740 or Aliivibrio_sp._A2_bc49__testmultiplegenomes.RAST.CDS.154) or Aliivibrio_sp._A2_bc49__testmultiplegenomes.RAST.CDS.153

8. L-Glutamate:NADP+ oxidoreductase (transaminating)
   2 L-glutamate + NADP+ <-> 2-Oxoglutarate + L-glutamine + H+ + NADPH  (cytosol)
   Genes: Aliivibrio_sp._A2_bc49__testmultiplegenomes.RAST.CDS.153 and (Aliivibrio_sp._A2_bc49__testmultiplegenomes.RAST.CDS.154 or Aliivibrio_sp._A2_bc49__testmultiplegenomes.RAST.CDS.740 or Aliivibrio_sp._A2_bc49__testmultiplegenomes.RAST.CDS.1189)

9. (S)-1-pyrroline-5-carboxylate:NADP+ oxidoreductase
   1-Pyrroline-5-carboxylate + 2 H2O + NADP+ <-> L-glutamate + H+ + NADPH  (cytosol)
   Genes: Aliivibrio_sp._A2_bc49__testmultiplegenomes.RAST.CDS.3772 or Aliivibrio_sp._A2_bc49__testmultiplegenomes.RAST.CDS.3773

10. 1-pyrroline-5-carboxylate dehydrogenase, EC 1.2.1.88, 1.5.1.12
   L-Glutamate 5-semialdehyde + H2O + NAD+ -> L-glutamate + 2 H+ + NADH  (cytosol)
   Genes: Aliivibrio_sp._A2_bc49__testmultiplegenomes.RAST.CDS.3772 or Aliivibrio_sp._A2_bc49__testmultiplegenomes.RAST.CDS.3773

Genes: Aliivibrio_sp._A2_bc49__testmultiplegenomes.RAST.CDS.597, Aliivibrio_sp._A2_bc49__testmultiplegenomes.RAST.CDS.2332, Aliivibrio_sp._A2_bc49__testmultiplegenomes.RAST.CDS.1279, Aliivibrio_sp._A2_bc49__testmultiplegenomes.RAST.CDS.1468, Aliivibrio_sp._A2_bc49__testmultiplegenomes.RAST.CDS.1057, Aliivibrio_sp._A2_bc49__testmultiplegenomes.RAST.CDS.1189, Aliivibrio_sp._A2_bc49__testmultiplegenomes.RAST.CDS.740, Aliivibrio_sp._A2_bc49__testmultiplegenomes.RAST.CDS.154, Aliivibrio_sp._A2_bc49__testmultiplegenomes.RAST.CDS.153, Aliivibrio_sp._A2_bc49__testmultiplegenomes.RAST.CDS.1995, Aliivibrio_sp._A2_bc49__testmultiplegenomes.RAST.CDS.1929, Aliivibrio_sp._A2_bc49__testmultiplegenomes.RAST.CDS.1930, Aliivibrio_sp._A2_bc49__testmultiplegenomes.RAST.CDS.2570, Aliivibrio_sp._A2_bc49__testmultiplegenomes.RAST.CDS.3772, Aliivibrio_sp._A2_bc49__testmultiplegenomes.RAST.CDS.3773

Subsystem: Glutamate metabolism